Path2Models BMID000000140226: Aflatoxin biosynthesis
Organism: Streptococcus sanguinis (strain SK36)
1 reaction and 4 genes.
The model assigns no subsystems; reactions are grouped by the KEGG pathway of their KEGG reaction, so a group may be only a fragment of its pathway. Arrows are two-way because the pipeline did not curate directions.

1. Acetyl-CoA:carbon-dioxide ligase (ADP-forming) (MNXR358_i), EC 6.4.1.2
   H(+) + malonyl-CoA(5-) + ADP + phosphate <-> acetyl-CoA(4-) + ATP + bicarbonate  (intracellular)
   Genes: SSA_1930 or SSA_1931 or SSA_1932 or SSA_1934